One subsystem of Path2Models BMID000000141761, a genome-scale metabolic model of Sulfuricurvum kujiense (strain ATCC BAA-921 / DSM 16994 / JCM 11577 / YK-1): 1 reaction and 1 gene.
The model assigns no subsystems; reactions are grouped by the KEGG pathway of their KEGG reaction, so a group may be only a fragment of its pathway. Arrows are two-way because the pipeline did not curate directions.

1. sedoheptulose-7-phosphate:D-glyceraldehyde-3-phosphate glycolaldehydetransferase, EC 2.2.1.-, 2.2.1.1
   sedoheptulose 7-phosphate(2-) + 1-deoxy-1-imino-D-erythrose 4-phosphate <-> 3-amino-3-deoxy-D-fructose 6-phosphate + D-ribose 5-phosphate  (intracellular)
   Genes: Sulku_2285

Subsystem: Biosynthesis of ansamycins